Citric acid cycle in Acidaminococcus fermentans DSM 20731
Subsystem of AGORA 1.03 Acidaminococcus fermentans DSM 20731, a genome-scale metabolic model of Acidaminococcus fermentans DSM 20731. It holds 19 reactions and 14 genes.

1. 2-oxoglutarate synthase (rev)
   CO2 + Reduced ferredoxin + Succinyl-CoA <-> 2-Oxoglutarate + CoA + Oxidized ferredoxin + H+  (cytosol)
   Genes: 591001.3.peg.78 or 591001.3.peg.79 or 591001.3.peg.80

2. isocitrate dehydrogenase NAD, EC 1.1.1.286, 1.1.1.41
   Isocitrate + NAD+ <-> 2-Oxoglutarate + CO2 + NADH  (cytosol)
   Genes: 591001.3.peg.1963

3. succinate dehyrdogenase
   FADH2 + Ubiquinone-8 <-> FAD + Ubiquinol-8  (cytosol)

4. Aconitase, EC 4.2.1.3
   Citrate <-> Isocitrate  (cytosol)
   Genes: unknown genes and g.2555.peg.1285 and unknown gene

5. aconitase (half-reaction B, Isocitrate hydro-lyase), EC 4.2.1.3
   cis-Aconitate + H2O <-> Isocitrate  (cytosol)
   Genes: g.2555.peg.1285 and unknown gene

6. Isocitrate Dehydrogenase (NADP)
   Isocitrate + NADP+ -> 2-Oxoglutarate + CO2 + NADPH  (cytosol)
   Genes: 591001.3.peg.634

7. aconitase (half-reaction A, Citrate hydro-lyase), EC 4.2.1.3
   Citrate <-> cis-Aconitate + H2O  (cytosol)
   Genes: unknown gene and g.2555.peg.1285

8. Citrate Lyase, EC 4.1.3.6
   Citrate -> acetate + Oxaloacetate  (cytosol)
   Genes: g.2555.peg.1775 or g.2555.peg.1862 or g.2555.peg.1189

9. citrate synthase, EC 2.3.3.1, 2.3.3.16, 2.3.3.3
   Acetyl-CoA + H2O + Oxaloacetate -> Citrate + CoA + H+  (cytosol)

10. Oxaloacetate synthase, reversible
   Citrate + CoA + H+ <-> Acetyl-CoA + H2O + Oxaloacetate  (cytosol)
   Genes: g.2555.peg.83

11. Malate Dehydrogenase, EC 1.1.1.299, 1.1.1.37
   (S)-malate(2-) + NAD+ <-> H+ + NADH + Oxaloacetate  (cytosol)

12. ITP oxaloacetate carboxy lyase adding ITP phosphoenolpyruvate forming, irreversible
   ITP(3-) + Oxaloacetate -> CO2 + IDP(3-) + Phosphoenolpyruvate  (cytosol)
   Genes: g.2555.peg.703

13. phosphoenolpyruvate carboxykinase
   ATP + Oxaloacetate <-> ADP + CO2 + Phosphoenolpyruvate  (cytosol)
   Genes: 591001.3.peg.1565

14. fumarate reductase
   Fumarate + Menaquinol 8 -> Menaquinone 8 + Succinate  (cytosol)

15. succinate dehydrogenase, EC 1.3.5.1
   FAD + Succinate <-> FADH2 + Fumarate  (cytosol)

16. fumarate reductase
   Fumarate + Ubiquinol-8 -> Ubiquinone-8 + Succinate  (cytosol)

17. succinate dehydrogenase (irreversible)
   Ubiquinone-8 + Succinate -> Fumarate + Ubiquinol-8  (cytosol)

18. Fumarase, EC 4.2.1.2
   Fumarate + H2O <-> (S)-malate(2-)  (cytosol)
   Genes: 591001.3.peg.2051

19. malic enzyme (NAD), EC 1.1.1.38, 1.1.1.39
   (S)-malate(2-) + NAD+ -> CO2 + NADH + pyruvate  (cytosol)
   Genes: g.2555.peg.164

Genes: g.2555.peg.1285, g.2555.peg.1775, g.2555.peg.1862, g.2555.peg.1189, 591001.3.peg.2051, 591001.3.peg.1963, 591001.3.peg.634, g.2555.peg.164, g.2555.peg.703, g.2555.peg.83, 591001.3.peg.78, 591001.3.peg.79, 591001.3.peg.80, 591001.3.peg.1565